One subsystem of AGORA2 Bacillus subtilis str 168, a genome-scale metabolic model of Bacillus subtilis str 168, version 2.01: 83 reactions and 42 genes.

1. R07384
   CMP + 2 H+ + Plasmenylethanolamine ⇌ 1-Alkenyl-2-acylglycerol + CDP-ethanolamine(1-)  (cytosol)
   Genes: g.423.peg.116

2. CDP-glycerol polyglycerophosphate glycerophosphotransferase
   N-Acetyl-beta-D-mannosaminyl-1,4-N-acetyl-D- glucosaminyldiphosphoundecaprenol + 45 CDPglycerol ⇌ 45 CMP + 45 H+ + Prenol-45n teichoic acid  (cytosol)
   Genes: g.423.peg.3290 and (g.423.peg.3736 or g.423.peg.3312)

3. D-alanine-polyphosphoribitol ligase
   45 D-alanine + 45 ATP + Prenol-45n teichoic acid → 45 AMP + 45 H2O + 45 Diphosphate + Prenol-45n teichoic acid-alanine substituted  (cytosol)
   Genes: g.423.peg.3529 and g.423.peg.3776 and g.423.peg.3930 and g.423.peg.3359

4. Teichoic acid D-alanine substituted export
   Peptidoglycan polymer (n-1 subunits) + Prenol-45n teichoic acid-alanine substituted ⇌ glycerol teichoic acid (n=45), linked, D-ala substituted + Undecaprenyl phosphate  (cytosol)
   Genes: g.423.peg.3500 and (g.423.peg.3422 or g.423.peg.3968)

5. UDP-N-acetylglucosamine:undecaprenylphosphate N-acetylglucosamine -1-phosphate transferase, EC 2.7.8.33
   UDP-N-acetyl-alpha-D-glucosamine(2-) + Undecaprenyl phosphate → UMP + Undecaprenyl diphospho N-acetyl-glucosamine  (cytosol)
   Genes: g.423.peg.3552

6. Minor teichoic acid synthesis (n=30)
   H2O + 30 UDP-N-acetyl-D-galactosamine(2-) + 30 UDPglucose ⇌ minor teichoic acid (acetylgalactosamine glucose phosphate, n=30) + 30 UDP + 30 UMP  (cytosol)
   Genes: g.423.peg.3420 or g.423.peg.3273

7. teichuronic acid n=45 unlinked GalNAc-GlcA repeated
   45 UDP-N-acetyl-D-galactosamine(2-) + 45 UDP-D-glucuronate ⇌ 45 H+ + teichuronic acid (GlcA + GalNac, 45 repeating unit) + 45 UDP + 45 UMP  (cytosol)
   Genes: g.423.peg.3609 and g.423.peg.3933 and g.423.peg.3260 and g.423.peg.3129 and g.423.peg.3338 and g.423.peg.3497

8. phospho-N-acetylmuramoyl-pentapeptide-transferase (gamma-glutamate), EC 2.7.8.13
   UDP-N-acetylmuramoyl-L-alanyl-gamma-D-glutamyl-L-lysyl-D-alanyl-D-alanine + Undecaprenyl phosphate → Undecaprenyl-diphospho-N-acetylmuramoyl-L-alanyl-gamma-D-glutamyl-L-lysyl-D-alanyl-D-alanine + UMP  (cytosol)
   Genes: g.423.peg.116

9. UDP-N-acetylglucosamine-N-acetylmuramyl-(pentapeptide)pyrophosphoryl-undecaprenol N-acetylglucosamine transferase, EC 2.4.1.227
   Undecaprenyl-diphospho-N-acetylmuramoyl-L-alanyl-gamma-D-glutamyl-L-lysyl-D-alanyl-D-alanine + UDP-N-acetyl-alpha-D-glucosamine(2-) → H+ + Undecaprenyl-diphospho-N-acetylmuramoyl-(N-acetylglucosamine)-L-alanyl-gamma-D-glutamyl-L-lysyl-D-alanyl-D-alanine + UDP  (cytosol)
   Genes: g.423.peg.306

10. glutamine synthetase (uaaGgla), EC 6.3.1.2
   ATP + Ammonium + Undecaprenyl-diphospho-N-acetylmuramoyl-(N-acetylglucosamine)-L-alanyl-gamma-D-glutamyl-L-lysyl-D-alanyl-D-alanine → ADP + H+ + phosphate + Undecaprenyl-diphospho-N-acetylmuramoyl-(N-acetylglucosamine)-L-alanyl-D-isoglutaminyl-L-lysyl-D-alanyl-D-alanine  (cytosol)
   Genes: g.423.peg.411

11. phospho-N-acetylmuramoyl-pentapeptide-transferase (meso-2,6-diaminopimelate), EC 2.7.8.13
   Undecaprenyl phosphate + UDP-N-acetylmuramoyl-L-alanyl-D-glutamyl-meso-2,6-diaminopimeloyl-D-alanyl-D-alanine → Undecaprenyl-diphospho-N-acetylmuramoyl-L-alanyl-D-glutamyl-meso-2,6-diaminopimeloyl-D-alanyl-D-alanine + UMP  (cytosol)
   Genes: g.423.peg.116

12. UDP-N-acetylglucosamine-N-acetylmuramyl-(pentapeptide)pyrophosphoryl-undecaprenol N-acetylglucosamine transferase, EC 2.4.1.227
   UDP-N-acetyl-alpha-D-glucosamine(2-) + Undecaprenyl-diphospho-N-acetylmuramoyl-L-alanyl-D-glutamyl-meso-2,6-diaminopimeloyl-D-alanyl-D-alanine → H+ + Undecaprenyl-diphospho-N-acetylmuramoyl-(N-acetylglucosamine)-L-ala-D-glu-meso-2,6-diaminopimeloyl-D-ala-D-ala + UDP  (cytosol)
   Genes: g.423.peg.306

13. glutamine synthetase (uaagmda), EC 6.3.1.2
   ATP + Ammonium + Undecaprenyl-diphospho-N-acetylmuramoyl-(N-acetylglucosamine)-L-ala-D-glu-meso-2,6-diaminopimeloyl-D-ala-D-ala → ADP + H+ + phosphate + Undecaprenyl-diphospho-N-acetylmuramoyl-(N-acetylglucosamine)-L-alanyl-D-glutaminyl-meso-2,6-diaminopimeloyl-D-alanyl-D-alanine  (cytosol)
   Genes: g.423.peg.411

14. Peptidoglycan subunit synthesis
   Peptidoglycan polymer (n-1 subunits) + H+ + Undecaprenyl-diphospho-N-acetylmuramoyl-(N-acetylglucosamine)-L-ala-D-glu-meso-2,6-diaminopimeloyl-D-ala-D-ala → Peptidoglycan polymer (n subunits) + CO2 + Undecaprenyl diphosphate  (cytosol)
   Genes: g.423.peg.2360 or g.423.peg.728 or g.423.peg.1818

15. undecaprenyl-diphosphatase, EC 3.6.1.27
   H2O + Undecaprenyl diphosphate → H+ + phosphate + Undecaprenyl phosphate  (cytosol)
   Genes: g.423.peg.2883

16. Teichoic acid glucose substituted export
   Peptidoglycan polymer (n-1 subunits) + Prenol-45n teichoic acid-glucose substituted ⇌ glycerol teichoic acid (n=45), linked, glucose substituted + Undecaprenyl phosphate  (cytosol)
   Genes: g.423.peg.3500 and (g.423.peg.3968 or g.423.peg.3422)

17. Teichoic acid unsubstituted export
   Peptidoglycan polymer (n-1 subunits) + Prenol-45n teichoic acid ⇌ glycerol teichoic acid (n=45), linked, unsubstituted + Undecaprenyl phosphate  (cytosol)
   Genes: (g.423.peg.3422 or g.423.peg.3968) and g.423.peg.3500

18. Polyglycerol-phosphate alpha-glucosyltransferase
   Prenol-45n teichoic acid + 45 UDPglucose ⇌ 45 H+ + Prenol-45n teichoic acid-glucose substituted + 45 UDP  (cytosol)
   Genes: g.423.peg.3201

19. Ethanolamine ammonia-lyase, EC 4.3.1.7
   Ethanolamine → Acetaldehyde + Ammonium  (cytosol)
   Genes: g.423.peg.3775

20. glucosamine-1-phosphate N-acetyltransferase, EC 2.3.1.157
   Acetyl-CoA + D-Glucosamine 1-phosphate → N-Acetyl-D-glucosamine 1-phosphate + CoA + H+  (cytosol)
   Genes: 224308.113.50_5_4.peg

21. glutamine synthetase (uaaAgld), EC 6.3.1.2
   ATP + Ammonium + Undecaprenyl-diphospho-N-acetylmuramoyl-(N-acetylglucosamine)-L-alanyl-D-glutamyl-L-lysyl-D-alanyl-D-alanine → ADP + H+ + phosphate + Undecaprenyl-diphospho-N-acetylmuramoyl-(N-acetylglucosamine)-L-alanyl-D-glutaminyl-L-lysyl-D-alanyl-D-alanine  (cytosol)
   Genes: g.423.peg.411

22. Hexadecanoyl(palmitoyl)-glycerol-3-phosphate O-acyltransferase
   Glycerol 3-phosphate + fa6coa,Iso-C16:0 CoA Isohexadecanoyl-CoA ⇌ 1-hexadecanoyl-sn-glycerol 3-phosphate + CoA  (cytosol)
   Genes: g.423.peg.156 and g.423.peg.1970

23. isoheptadecanoyl-UDP-glucosyltransferase (monoglucosyl)
   1,2-Diisoheptadecanoyl-sn-glycerol + UDPglucose ⇌ H+ + Monoglucosyl-1,2 diisoheptadecanoylglycerol + UDP  (cytosol)
   Genes: g.423.peg.982 or g.423.peg.1652

24. isoheptadecanoyl-UDP-glucosyltransferase (diglucosyl)
   Monoglucosyl-1,2 diisoheptadecanoylglycerol + UDPglucose ⇌ Diglucosyl-1,2 diisoheptadecanoylglycerol + H+ + UDP  (cytosol)
   Genes: g.423.peg.982 or g.423.peg.1652

25. isoheptadecanoyl-lipoteichoic acid synthesis (n=24), linked, unsubstituted, EC 2.7.8.12
   24 CDPglycerol + Diglucosyl-1,2 diisoheptadecanoylglycerol ⇌ 24 CMP + 24 H+ + Isoheptadecanoyllipoteichoic acid (n=24), linked, unsubstituted  (cytosol)
   Genes: g.423.peg.3736 or g.423.peg.3312

26. Isoheptadecanoyl-lipoteichoic acid synthesis n=24 linked glucose substituted
   Isoheptadecanoyllipoteichoic acid (n=24), linked, unsubstituted + 24 UDPglucose ⇌ 24 H+ + Isoheptadecanoyllipoteichoic acid (n=24), linked, glucose substituted + 24 UDP  (cytosol)
   Genes: g.423.peg.3201

27. Isoheptadecanoyl-lipoteichoic acid synthesis n=24 unlinked D-alanine substituted
   24 D-alanine + 24 ATP + Isoheptadecanoyllipoteichoic acid (n=24), linked, unsubstituted → 24 AMP + 24 H2O + Isoheptadecanoyllipoteichoic acid (n=24), linked, D-alanine substituted + 24 Diphosphate  (cytosol)
   Genes: g.423.peg.3776

28. isoheptadecanoyl-lipoteichoic acid synthesis (n=24), linked, N-acetylglucosamine substituted, EC 2.7.8.-
   Isoheptadecanoyllipoteichoic acid (n=24), linked, unsubstituted + 24 UDP-N-acetyl-alpha-D-glucosamine(2-) ⇌ 24 H+ + Isoheptadecanoyllipoteichoic acid (n=24), linked, N-acetyl-D-glucosamine + 24 UDP  (cytosol)
   Genes: g.423.peg.3552

29. isopentadecanoyl-UDP-glucosyltransferase (monoglucosyl)
   1,2-Diisopentadecanoyl-sn-glycerol + UDPglucose ⇌ H+ + Monoglucosyl-1,2 diisopentadecanoylglycerol + UDP  (cytosol)
   Genes: g.423.peg.1652 or g.423.peg.982

30. isopentadecanoyl-UDP-glucosyltransferase (diglucosyl)
   Monoglucosyl-1,2 diisopentadecanoylglycerol + UDPglucose ⇌ Diglucosyl-1,2 diisopentadecanoylglycerol + H+ + UDP  (cytosol)
   Genes: g.423.peg.1652 or g.423.peg.982

31. isopentadecanoyl-lipoteichoic acid synthesis (n=24), linked, unsubstituted, EC 2.7.8.12
   24 CDPglycerol + Diglucosyl-1,2 diisopentadecanoylglycerol ⇌ 24 CMP + 24 H+ + Isopentadecanoyllipoteichoic acid (n=24), linked, unsubstituted  (cytosol)
   Genes: g.423.peg.3736 or g.423.peg.3312

32. Isopentadecanoyl-lipoteichoic acid synthesis n=24 linked glucose substituted
   Isopentadecanoyllipoteichoic acid (n=24), linked, unsubstituted + 24 UDPglucose ⇌ 24 H+ + Isopentadecanoyllipoteichoic acid (n=24), linked, glucose substituted + 24 UDP  (cytosol)
   Genes: g.423.peg.3201

33. Isopentadecanoyl-lipoteichoic acid synthesis n=24 unlinked D-alanine substituted
   24 D-alanine + 24 ATP + Isopentadecanoyllipoteichoic acid (n=24), linked, unsubstituted → 24 AMP + 24 H2O + Isopentadecanoyllipoteichoic acid (n=24), linked, D-alanine substituted + 24 Diphosphate  (cytosol)
   Genes: g.423.peg.3776

34. isopentadecanoyl-lipoteichoic acid synthesis (n=24), linked, N-acetylglucosamine substituted, EC 2.7.8.-
   Isopentadecanoyllipoteichoic acid (n=24), linked, unsubstituted + 24 UDP-N-acetyl-alpha-D-glucosamine(2-) ⇌ 24 H+ + Isopentadecanoyllipoteichoic acid (n=24), linked, N-acetyl-D-glucosamine + 24 UDP  (cytosol)
   Genes: g.423.peg.3552

35. isotetradecanoyl-UDP-glucosyltransferase (monoglucosyl)
   1,2-Diisotetradecanoyl-sn-glycerol + UDPglucose ⇌ H+ + Monoglucosyl-1,2 diisotetradecanoylglycerol + UDP  (cytosol)
   Genes: g.423.peg.1652 or g.423.peg.982

36. isotetradecanoyl-UDP-glucosyltransferase (diglucosyl)
   Monoglucosyl-1,2 diisotetradecanoylglycerol + UDPglucose ⇌ Diglucosyl-1,2 diisotetradecanoylglycerol + H+ + UDP  (cytosol)
   Genes: g.423.peg.982 or g.423.peg.1652

37. isotetradecanoyl-lipoteichoic acid synthesis (n=24), linked, unsubstituted, EC 2.7.8.12
   24 CDPglycerol + Diglucosyl-1,2 diisotetradecanoylglycerol ⇌ 24 CMP + 24 H+ + Isotetradecanoyllipoteichoic acid (n=24), linked, unsubstituted  (cytosol)
   Genes: g.423.peg.3736 or g.423.peg.3312

38. Isotetradecanoyl-lipoteichoic acid synthesis n=24 linked glucose substituted
   Isotetradecanoyllipoteichoic acid (n=24), linked, unsubstituted + 24 UDPglucose ⇌ 24 H+ + Isotetradecanoyllipoteichoic acid (n=24), linked, glucose substituted + 24 UDP  (cytosol)
   Genes: g.423.peg.3201

39. Isotetradecanoyl-lipoteichoic acid synthesis n=24 unlinked D-alanine substituted
   24 D-alanine + 24 ATP + Isotetradecanoyllipoteichoic acid (n=24), linked, unsubstituted → 24 AMP + 24 H2O + Isotetradecanoyllipoteichoic acid (n=24), linked, D-alanine substituted + 24 Diphosphate  (cytosol)
   Genes: g.423.peg.3776

40. isotetradecanoyl-lipoteichoic acid synthesis (n=24), linked, N-acetylglucosamine substituted, EC 2.7.8.-
   Isotetradecanoyllipoteichoic acid (n=24), linked, unsubstituted + 24 UDP-N-acetyl-alpha-D-glucosamine(2-) ⇌ 24 H+ + Isotetradecanoyllipoteichoic acid (n=24), linked, N-acetyl-D-glucosamine + 24 UDP  (cytosol)
   Genes: g.423.peg.3552

41. isohexadecanoyl-UDP-glucosyltransferase (monoglucosyl)
   1,2-Diisohexadecanoyl-sn-glycerol + UDPglucose ⇌ H+ + Monoglucosyl-1,2 diisohexadecanoylglycerol + UDP  (cytosol)
   Genes: g.423.peg.1652 or g.423.peg.982

42. isohexadecanoyl-UDP-glucosyltransferase (diglucosyl)
   Monoglucosyl-1,2 diisohexadecanoylglycerol + UDPglucose ⇌ Diglucosyl-1,2 diisohexadecanoylglycerol + H+ + UDP  (cytosol)
   Genes: g.423.peg.1652 or g.423.peg.982

43. isohexadecanoyl-lipoteichoic acid synthesis (n=24), linked, unsubstituted, EC 2.7.8.12
   24 CDPglycerol + Diglucosyl-1,2 diisohexadecanoylglycerol ⇌ 24 CMP + 24 H+ + Isohexadecanoyllipoteichoic acid (n=24), linked, unsubstituted  (cytosol)
   Genes: g.423.peg.3736 or g.423.peg.3312

44. Isohexadecanoyl-lipoteichoic acid synthesis n=24 linked glucose substituted
   Isohexadecanoyllipoteichoic acid (n=24), linked, unsubstituted + 24 UDPglucose ⇌ 24 H+ + Isohexadecanoyllipoteichoic acid (n=24), linked, glucose substituted + 24 UDP  (cytosol)
   Genes: g.423.peg.3201

45. Isohexadecanoyl-lipoteichoic acid synthesis n=24 unlinked D-alanine substituted
   24 D-alanine + 24 ATP + Isohexadecanoyllipoteichoic acid (n=24), linked, unsubstituted → 24 AMP + 24 H2O + Isohexadecanoyllipoteichoic acid (n=24), linked, D-alanine substituted + 24 Diphosphate  (cytosol)
   Genes: g.423.peg.3776

46. isohexadecanoyl-lipoteichoic acid synthesis (n=24), linked, N-acetylglucosamine substituted, EC 2.7.8.-
   Isohexadecanoyllipoteichoic acid (n=24), linked, unsubstituted + 24 UDP-N-acetyl-alpha-D-glucosamine(2-) ⇌ 24 H+ + Isohexadecanoyllipoteichoic acid (n=24), linked, N-acetyl-D-glucosamine + 24 UDP  (cytosol)
   Genes: g.423.peg.3552

47. Myristoyl-UDP-glucosyltransferase monoglucosyl
   1,2-Diacyl-sn-glycerol (ditetradecanoyl, n-C14:0) + UDPglucose ⇌ H+ + Monoglucosyl-1,2 dimyristoylglycerol + UDP  (cytosol)
   Genes: g.423.peg.982 or g.423.peg.1652

48. Myristoyl-UDP-glucosyltransferase diglucosyl
   Monoglucosyl-1,2 dimyristoylglycerol + UDPglucose ⇌ Diglucosyl-1,2 dimyristoylglycerol + H+ + UDP  (cytosol)
   Genes: g.423.peg.982 or g.423.peg.1652

49. myristoyl-lipoteichoic acid synthesis (n=24), linked, unsubstituted, EC 2.7.8.12
   24 CDPglycerol + Diglucosyl-1,2 dimyristoylglycerol ⇌ 24 CMP + 24 H+ + Myristoyllipoteichoic acid (n=24), linked, unsubstituted  (cytosol)
   Genes: g.423.peg.3736 or g.423.peg.3312

50. Myristoyl-lipoteichoic acid synthesis n=24 linked glucose substituted
   Myristoyllipoteichoic acid (n=24), linked, unsubstituted + 24 UDPglucose ⇌ 24 H+ + Myristoyllipoteichoic acid (n=24), linked, glucose substituted + 24 UDP  (cytosol)
   Genes: g.423.peg.3201

51. Myristoyl-lipoteichoic acid synthesis n=24 unlinked D-alanine substituted
   24 D-alanine + 24 ATP + Myristoyllipoteichoic acid (n=24), linked, unsubstituted → 24 AMP + 24 H2O + Myristoyllipoteichoic acid (n=24), linked, D-alanine substituted + 24 Diphosphate  (cytosol)
   Genes: g.423.peg.3776

52. myristoyl-lipoteichoic acid synthesis (n=24), linked, N-acetylglucosamine substituted, EC 2.7.8.-
   Myristoyllipoteichoic acid (n=24), linked, unsubstituted + 24 UDP-N-acetyl-alpha-D-glucosamine(2-) ⇌ 24 H+ + Myristoyllipoteichoic acid (n=24), linked, N-acetyl-D-glucosamine + 24 UDP  (cytosol)
   Genes: g.423.peg.3552

53. phosphoglucosamine mutase, EC 5.4.2.10
   D-Glucosamine 1-phosphate ⇌ D-Glucosamine 6-phosphate  (cytosol)
   Genes: 224308.113.178_3.peg

54. Palmitoyl-UDP-glucosyltransferase monoglucosyl
   1,2-Diacyl-sn-glycerol (dihexadecanoyl, n-C16:0) + UDPglucose ⇌ H+ + Monoglucosyl-1,2 dipalmitoylglycerol + UDP  (cytosol)
   Genes: g.423.peg.982 or g.423.peg.1652

55. Palmitoyl-UDP-glucosyltransferase diglucosyl
   Monoglucosyl-1,2 dipalmitoylglycerol + UDPglucose ⇌ Diglucosyl-1,2 dipalmitoylglycerol + H+ + UDP  (cytosol)
   Genes: g.423.peg.1652 or g.423.peg.982

56. palmitoyl-lipoteichoic acid synthesis (n=24), linked, unsubstituted, EC 2.7.8.12
   24 CDPglycerol + Diglucosyl-1,2 dipalmitoylglycerol ⇌ 24 CMP + 24 H+ + Palmitoyllipoteichoic acid (n=24), linked, unsubstituted  (cytosol)
   Genes: g.423.peg.3312 or g.423.peg.3736

57. Palmitoyl-lipoteichoic acid synthesis n=24 linked glucose substituted
   Palmitoyllipoteichoic acid (n=24), linked, unsubstituted + 24 UDPglucose ⇌ 24 H+ + Palmitoyllipoteichoic acid (n=24), linked, glucose substituted + 24 UDP  (cytosol)
   Genes: g.423.peg.3201

58. Palmitoyl-lipoteichoic acid synthesis n=24 unlinked D-alanine substituted
   24 D-alanine + 24 ATP + Palmitoyllipoteichoic acid (n=24), linked, unsubstituted → 24 AMP + 24 H2O + Palmitoyllipoteichoic acid (n=24), linked, D-alanine substituted + 24 Diphosphate  (cytosol)
   Genes: g.423.peg.3776

59. palmitoyl-lipoteichoic acid synthesis (n=24), linked, N-acetylglucosamine substituted, EC 2.7.8.-
   Palmitoyllipoteichoic acid (n=24), linked, unsubstituted + 24 UDP-N-acetyl-alpha-D-glucosamine(2-) ⇌ 24 H+ + Palmitoyllipoteichoic acid (n=24), linked, N-acetyl-D-glucosamine + 24 UDP  (cytosol)
   Genes: g.423.peg.3552

60. Stearoyl-glycerol-3-phosphate O-acyltransferase
   Glycerol 3-phosphate + Stearoyl-CoA (n-C18:0CoA) → 1-octadecanoyl-sn-glycerol 3-phosphate + CoA  (cytosol)
   Genes: g.423.peg.1970 and g.423.peg.156

61. Stearoyl-UDP-glucosyltransferase monoglucosyl
   1,2-Diacyl-sn-glycerol (dioctadecanoyl, n-C18:0) + UDPglucose → H+ + Monoglucosyl-1,2 distearoylglycerol + UDP  (cytosol)
   Genes: g.423.peg.1652 or g.423.peg.982

62. Stearoyl-UDP-glucosyltransferase diglucosyl
   Monoglucosyl-1,2 distearoylglycerol + UDPglucose → Diglucosyl-1,2 distearoylglycerol + H+ + UDP  (cytosol)
   Genes: g.423.peg.982 or g.423.peg.1652

63. stearoyl-lipoteichoic acid synthesis (n=24), linked, unsubstituted, EC 2.7.8.12
   24 CDPglycerol + Diglucosyl-1,2 distearoylglycerol ⇌ 24 CMP + 24 H+ + Stearoyllipoteichoic acid (n=24), linked, unsubstituted  (cytosol)
   Genes: g.423.peg.3312 or g.423.peg.3736

64. Stearoyl-lipoteichoic acsd synthesis n=24 linked glucose substituted
   Stearoyllipoteichoic acid (n=24), linked, unsubstituted + 24 UDPglucose ⇌ 24 H+ + Stearoyllipoteichoic acid (n=24), linked, glucose substituted + 24 UDP  (cytosol)
   Genes: g.423.peg.3201

65. Stearoyl-lipoteichoic acid synthesis n=24 unlinked D-alanine substituted
   24 D-alanine + 24 ATP + Stearoyllipoteichoic acid (n=24), linked, unsubstituted → 24 AMP + 24 H2O + 24 Diphosphate + Stearoyllipoteichoic acid (n=24), linked, D-alanine substituted  (cytosol)
   Genes: g.423.peg.3776

66. stearoyl-lipoteichoic acid synthesis (n=24), linked, N-acetylglucosamine substituted, EC 2.7.8.-
   Stearoyllipoteichoic acid (n=24), linked, unsubstituted + 24 UDP-N-acetyl-alpha-D-glucosamine(2-) ⇌ 24 H+ + Stearoyllipoteichoic acid (n=24), linked, N-acetyl-D-glucosamine + 24 UDP  (cytosol)
   Genes: g.423.peg.3552

67. Tetradecanoyl-CoA(myristoyl)-glycerol-3-phosphate O-acyltransferase
   Glycerol 3-phosphate + Tetradecanoyl-CoA (n-C14:0CoA) ⇌ 1-tetradecanoyl-sn-glycerol 3-phosphate + CoA  (cytosol)
   Genes: g.423.peg.156 and g.423.peg.1970

68. DTDP-4-Dehydrorhamnose 3, 5-Epimerase, EC 5.1.3.13
   dTDP-4-dehydro-6-deoxy-alpha-D-glucose(2-) → dTDP-4-dehydro-6-deoxy-L-mannose(2-)  (cytosol)
   Genes: g.423.peg.3271

69. anteisopentadecanoyl-lipoteichoic acid synthesis (n=24), linked, unsubstituted, EC 2.7.8.12
   24 CDPglycerol + Diglucosyl-1,2 dianteisopentadecanoylglycerol ⇌ Anteisopentadecanoyllipoteichoic acid (n=24), linked, unsubstituted + 24 CMP + 24 H+  (cytosol)
   Genes: g.423.peg.3312 or g.423.peg.3736

70. Anteisopentadecanoyl-lipoteichoic acid synthesis n=24 linked glucose substituted
   Anteisopentadecanoyllipoteichoic acid (n=24), linked, unsubstituted + 24 UDPglucose ⇌ Anteisopentadecanoyllipoteichoic acid (n=24), linked, glucose substituted + 24 H+ + 24 UDP  (cytosol)
   Genes: g.423.peg.3201

71. Anteisopentadecanoyl-lipoteichoic acid synthesis n=24 unlinked D-alanine substituted
   Anteisopentadecanoyllipoteichoic acid (n=24), linked, unsubstituted + 24 D-alanine + 24 ATP → Anteisopentadecanoyllipoteichoic acid (n=24), linked, D-alanine substituted + 24 AMP + 24 H2O + 24 Diphosphate  (cytosol)
   Genes: g.423.peg.3776

72. anteisopentadecanoyl-lipoteichoic acid synthesis (n=24), linked, N-acetylglucosamine substituted, EC 2.7.8.-
   Anteisopentadecanoyllipoteichoic acid (n=24), linked, unsubstituted + 24 UDP-N-acetyl-alpha-D-glucosamine(2-) ⇌ Anteisopentadecanoyllipoteichoic acid (n=24), linked, N-acetyl-D-glucosamine + 24 H+ + 24 UDP  (cytosol)
   Genes: g.423.peg.3552

73. anteisoheptadecanoyl-lipoteichoic acid synthesis (n=24), linked, unsubstituted, EC 2.7.8.12
   24 CDPglycerol + Diglucosyl-1,2 dianteisoheptadecanoylglycerol ⇌ Anteisoheptadecanoyllipoteichoic acid (n=24), linked, unsubstituted + 24 CMP + 24 H+  (cytosol)
   Genes: g.423.peg.3312 or g.423.peg.3736

74. Anteisoheptadecanoyl-lipoteichoic acid synthesis n=24 linked glucose substituted
   Anteisoheptadecanoyllipoteichoic acid (n=24), linked, unsubstituted + 24 UDPglucose ⇌ Anteisoheptadecanoyllipoteichoic acid (n=24), linked, glucose substituted + 24 H+ + 24 UDP  (cytosol)
   Genes: g.423.peg.3201

75. Anteisoheptadecanoyl-lipoteichoic acid synthesis n=24 unlinked D-alanine substituted
   Anteisoheptadecanoyllipoteichoic acid (n=24), linked, unsubstituted + 24 D-alanine + 24 ATP → Anteisoheptadecanoyllipoteichoic acid (n=24), linked, D-alanine substituted + 24 AMP + 24 H2O + 24 Diphosphate  (cytosol)
   Genes: g.423.peg.3776

76. anteisoheptadecanoyl-lipoteichoic acid synthesis (n=24), linked, N-acetylglucosamine substituted, EC 2.7.8.-
   Anteisoheptadecanoyllipoteichoic acid (n=24), linked, unsubstituted + 24 UDP-N-acetyl-alpha-D-glucosamine(2-) ⇌ Anteisoheptadecanoyllipoteichoic acid (n=24), linked, N-acetyl-D-glucosamine + 24 H+ + 24 UDP  (cytosol)
   Genes: g.423.peg.3552

77. UDP-N-acetylenolpyruvoylglucosamine reductase, EC 1.1.1.158
   H+ + NADPH + UDP-N-acetyl-3-O-(1-carboxyvinyl)-D-glucosamine → NADP+ + UDP-N-acetylmuramate  (cytosol)
   Genes: g.423.peg.702

78. UDP-N-acetylmuramoyl-L-alanine synthetase, EC 6.3.2.8
   L-alanine + ATP + UDP-N-acetylmuramate → ADP + H+ + phosphate + UDP-N-acetylmuramoyl-L-alanine  (cytosol)
   Genes: g.423.peg.2413

79. UDP-N-acetylmuramoyl-L-alanyl-D-glutamate synthetase, EC 6.3.2.9
   ATP + D-Glutamate + UDP-N-acetylmuramoyl-L-alanine → ADP + H+ + phosphate + UDP-N-acetylmuramoyl-L-alanyl-D-glutamate  (cytosol)
   Genes: g.423.peg.228

80. UDP-N-acetylmuramoyl-L-alanyl-D-glutamyl-meso-2,6-diaminopimelate synthetase, EC 6.3.2.13
   meso-2,6-Diaminoheptanedioate + ATP + UDP-N-acetylmuramoyl-L-alanyl-D-glutamate → ADP + H+ + phosphate + UDP-N-acetylmuramoyl-L-alanyl-D-gamma-glutamyl-meso-2,6-diaminopimelate  (cytosol)
   Genes: g.423.peg.206

81. UDP-N-acetylmuramoyl-L-alanyl-D-glutamyl-meso-2,6-diaminopimeloyl-D-alanyl-D-alanine synthetase, EC 6.3.2.15
   D-Alanyl-D-alanine + ATP + UDP-N-acetylmuramoyl-L-alanyl-D-gamma-glutamyl-meso-2,6-diaminopimelate → ADP + H+ + phosphate + UDP-N-acetylmuramoyl-L-alanyl-D-glutamyl-meso-2,6-diaminopimeloyl-D-alanyl-D-alanine  (cytosol)
   Genes: g.423.peg.3990

82. Undecaprenyl diphosphate synthase, EC 2.5.1.31
   Farnesyl diphosphate + 8 Isopentenyl diphosphate → 8 Diphosphate + Undecaprenyl diphosphate  (cytosol)
   Genes: g.423.peg.377

83. URFGTT, EC 2.1.1.-
   2-Octaprenyl-6-methoxy-1,4-benzoquinone + S-Adenosyl-L-methionine → 2-Octaprenyl-3-methyl-6-methoxy-1,4-benzoquinone + S-Adenosyl-L-homocysteine + H+  (cytosol)
   Genes: 224308.113.2350_13.peg

Genes: g.423.peg.3552, g.423.peg.3529, g.423.peg.3776, g.423.peg.3930, g.423.peg.3359, g.423.peg.116, g.423.peg.3290, g.423.peg.3736, g.423.peg.3312, g.423.peg.3775, 224308.113.50_5_4.peg, g.423.peg.411, g.423.peg.156, g.423.peg.1970, g.423.peg.982, g.423.peg.1652, g.423.peg.2360, g.423.peg.728, g.423.peg.1818, 224308.113.178_3.peg, g.423.peg.3201, g.423.peg.3271, g.423.peg.3420, g.423.peg.3273, g.423.peg.3500, g.423.peg.3422, g.423.peg.3968, g.423.peg.3609, g.423.peg.3933, g.423.peg.3260, g.423.peg.3129, g.423.peg.3338, g.423.peg.3497, g.423.peg.206, g.423.peg.306, g.423.peg.228, g.423.peg.2413, g.423.peg.702, g.423.peg.2883, g.423.peg.377, g.423.peg.3990, 224308.113.2350_13.peg

Subsystem: Cell wall biosynthesis